One subsystem of P3_F11 (Mvgnu/glyclact), a genome-scale metabolic model of an organism or community that the file does not name: 3 reactions and 3 genes.
The model file names no subsystems; reactions are grouped by the subsystem or pathway that their identifiers have in BiGG, VMH, KEGG or MetaCyc, so a group may be only a fragment of its pathway.

1. R Propane 1 2 diol dehydratase
   (R)-Propane-1,2-diol -> H2O + Propanal  (cytosol)

2. Alcohol dehydrogenase Propanal, EC 1.1.1.1, 1.1.1.2, 1.1.1.202, 1.1.1.21, 1.1.1.51
   H+ + NADH + Propanal <-> NAD+ + 1-Propanol  (cytosol)
   Genes: GDKLPKPP_01299 or GDKLPKPP_01810

3. Methylmalonate-semialdehyde dehydrogenase (propanol), EC 1.2.1.87
   CoA + NAD+ + Propanal -> H+ + NADH + Propanoyl-CoA  (cytosol)
   Genes: GDKLPKPP_03535

Genes: GDKLPKPP_01299, GDKLPKPP_01810, GDKLPKPP_03535

Subsystem: 1 2 Propanediol Catabolism